Organism: Homo sapiens
Category: Metabolic

Summary:
A triglyceride (TG, triacylglycerol, TAG, or triacylglyceride) is an ester derived from glycerol and three fatty acids. Triglycerides are the main constituents of body fat in humans and other animals, as well as vegetable fat. They are also present in the blood to enable the bidirectional transference of adipose fat and blood glucose from the liver, and are a major component of human skin oils. (Wikipedia) De novo biosynthesis of triglycerides is also known as the phosphatidic acid pathway, and it is mainly associated with the liver and adipose tissue. All membrane-localized enzymes are coloured dark green in the image. First, dihydroxyacetone phosphate (or glycerone phosphate) from glycolysis is used by the cytosolic enzyme glycerol-3-phosphate dehydrogenase [NAD(+)] to synthesize sn-glycerol 3-phosphate. Second, the mitochondrial outer membrane enzyme glycerol-3-phosphate acyltransferase esterifies an acyl-group to the sn-1 position of sn-glycerol 3-phosphate to form 1-acyl-sn-glycerol 3-phosphate (lysophosphatidic acid or LPA). The next three steps are localized to the endoplasmic reticulum membrane. The enzyme 1-acyl-sn-glycerol-3-phosphate acyltransferase converts LPA into phosphatidic acid (1,2-diacyl-sn-glycerol 3-phosphate) by esterifying an acyl-group to the sn-2 position of the glycerol backbone. Next, magnesium-dependent phosphatidate phosphatase catalyzes the conversion of phosphatidic acid into diacylglycerol. Last, the enzyme diacylglycerol O-acyltransferase synthesizes triacylglycerol from diacylglycerol and a fatty acyl-CoA.

Proteins:
Glycerol-3-phosphate acyltransferase 1, mitochondrial (GPAM, Q9HCL2); Glycerol-3-phosphate dehydrogenase [NAD(+)], cytoplasmic (GPD1, P21695); 1-acyl-sn-glycerol-3-phosphate acyltransferase alpha (AGPAT1, Q99943); Diacylglycerol O-acyltransferase 1 (DGAT1, O75907); Phosphatidate phosphatase LPIN1 (LPIN1, Q14693)

Metabolites:
Coenzyme A; DG(21:0/i-16:0/0:0); Dihydroxyacetone phosphate; Glycerol 3-phosphate; Heneicosanoyl-CoA; Hydrogen Ion; Isohexadecanoyl-CoA; LPA(21:0/0:0); NAD; NADH; PA(21:0/i-16:0); Palmityl-CoA; Phosphate; TG(21:0/i-16:0/16:0); Water

Reactions:
1. NADH + Dihydroxyacetone phosphate + Hydrogen Ion => NAD + Glycerol 3-phosphate; catalysed by Glycerol-3-phosphate dehydrogenase [NAD(+)], cytoplasmic (GPD1)
2. Heneicosanoyl-CoA + Glycerol 3-phosphate => Coenzyme A + LPA(21:0/0:0); catalysed by Glycerol-3-phosphate acyltransferase 1, mitochondrial (GPAM)
3. Isohexadecanoyl-CoA + LPA(21:0/0:0) => Coenzyme A + PA(21:0/i-16:0); catalysed by 1-acyl-sn-glycerol-3-phosphate acyltransferase alpha (AGPAT1)
4. Water + PA(21:0/i-16:0) => DG(21:0/i-16:0/0:0) + Phosphate; catalysed by Phosphatidate phosphatase LPIN1 (LPIN1)
5. DG(21:0/i-16:0/0:0) + Palmityl-CoA => Coenzyme A + TG(21:0/i-16:0/16:0); catalysed by Diacylglycerol O-acyltransferase 1 (DGAT1)

Linked pathways:
Glycolysis via Dihydroxyacetone phosphate

References:
PMID 18238778, PMID 21873652, PMID 16214399, PMID 8944226, PMID 24549054, PMID 7772607, PMID 14702039, PMID 17974005

Pathway: De Novo Triacylglycerol Biosynthesis TG(21:0/i-16:0/16:0) (SMP0035784, PW036686)